One subsystem of AGORA2 Brachyspira pilosicoli 95 1000, a genome-scale metabolic model of Brachyspira pilosicoli 95 1000, version 2.01: 18 reactions and 16 genes.

1. ATP:5-hydroxymethyldeoxycytidylate phosphotransferase
   2-Deoxy-5-hydroxymethylcytidine-5-diphosphate + ADP <=> 2-Deoxy-5-hydroxymethylcytidine 5-phosphate + ATP  (cytosol)
   Genes: thiL

2. Cytosine Deaminase, EC 3.5.4.1
   cytosine + H2O + H+ => Ammonium + uracil  (cytosol)
   Genes: dcd

3. Pyrimidine-Nucleoside Phosphorylase (Uracil), EC 2.4.2.2, 2.4.2.3
   phosphate + Uridine <=> alpha-D-Ribose 1-phosphate + uracil  (cytosol)
   Genes: BP951000_RS08920 or BP951000_RS08925 or BP951000_RS08920 or BP951000_RS08925

4. NAD dependent dihydoorotic acid dehydrogenase
   (S)-dihydroorotate + NAD+ => H+ + NADH + Orotate  (cytosol)
   Genes: 759914.5.1046_10.peg or 759914.5.1047_11.peg

5. Dihydropyrimidinase (5, 6-Dihydrouracil), EC 3.5.2.2
   5,6-dihydrouracil + H2O => N-carbamoyl-beta-alaninate + H+  (cytosol)
   Genes: hydA or BP951000_RS06605

6. DUTP Diphosphatase, EC 3.6.1.-, 3.6.1.23, 3.6.1.9
   dUTP + H2O => dUMP + H+ + Diphosphate  (cytosol)
   Genes: (dut or dut) or (BP951000_RS09535 or BP951000_RS02970)

7. 5-Nucleotidase (dUMP), EC 3.1.3.5, 3.1.3.89
   dUMP + H2O => Deoxyuridine + phosphate  (cytosol)
   Genes: BP951000_RS02765 or BP951000_RS02765 or BP951000_RS10030

8. 5-Methylcytosine aminohydrolase, EC 3.5.4.1
   5-Methylcytosine + H2O + H+ => Ammonium + Thymine  (cytosol)
   Genes: dcd

9. 5, 6-Dihydrothymine:NAD+ Oxidoreductase, EC 1.3.1.1
   H+ + NADH + Thymine => 5,6-dihydrothymine + NAD+  (cytosol)
   Genes: BP951000_RS09815

10. Dihydropyrimidinase (Dihydrothymine), EC 3.5.2.2
   5,6-dihydrothymine + H2O => 3-Ureidoisobutyrate + H+  (cytosol)
   Genes: hydA or BP951000_RS06605

11. 5-Nucleotidase (dCMP), EC 3.1.3.5, 3.1.3.89
   dCMP + H2O => Deoxycytidine + phosphate  (cytosol)
   Genes: BP951000_RS10030 or BP951000_RS02765 or BP951000_RS02765

12. Deoxycytidine Deaminase, EC 3.5.4.5
   Deoxycytidine + H2O + H+ => Deoxyuridine + Ammonium  (cytosol)
   Genes: BP951000_RS06120

13. 5-Nucleotidase (CMP), EC 3.1.3.5, 3.1.3.91
   CMP + H2O => Cytidine + phosphate  (cytosol)
   Genes: BP951000_RS10030 or BP951000_RS02765 or BP951000_RS02765

14. Cytidine Deaminase, EC 3.5.4.5
   Cytidine + H2O + H+ => Ammonium + Uridine  (cytosol)
   Genes: BP951000_RS06120

15. 5-Nucleotidase (dTMP), EC 3.1.3.35, 3.1.3.5, 3.1.3.89
   dTMP + H2O => phosphate + Thymidine  (cytosol)
   Genes: BP951000_RS02765 or BP951000_RS02765 or BP951000_RS10030

16. P1,P4-Bis(5-nucleosyl)-tetraphosphate nucleotidohydrolase, EC 3.6.1.17
   H2O + P1,P4-Bis(5-uridyl) tetraphosphate; UppppU <=> 2 H+ + UMP + UTP  (cytosol)
   Genes: BP951000_RS08835

17. 5-Nucleotidase (UMP), EC 3.1.3.5
   H2O + UMP => phosphate + Uridine  (cytosol)
   Genes: BP951000_RS02765 or BP951000_RS02765 or BP951000_RS10030

18. 5, 6-Dihydrouracil:NAD+ Oxidoreductase, EC 1.3.1.1
   5,6-dihydrouracil + NAD+ => H+ + NADH + uracil  (cytosol)
   Genes: BP951000_RS09815

Genes: thiL, dcd, BP951000_RS06120, 759914.5.1046_10.peg, 759914.5.1047_11.peg, hydA, BP951000_RS06605, dut, BP951000_RS09535, BP951000_RS02970, BP951000_RS02765, BP951000_RS10030, BP951000_RS08920, BP951000_RS08925, BP951000_RS08835, BP951000_RS09815

Subsystem: Pyrimidine catabolism